HOT1A3_DRAM_genome_annotated_KO_2023_05_03_10_00_30_nogap_model_SEED_model (wosnat/HOT1A3-model): Glycolysis / Gluconeogenesis
Organism: an organism or community that the file does not name
21 reactions and 24 genes.
The model file names no subsystems; reactions are grouped by the subsystem or pathway that their identifiers have in BiGG, VMH, KEGG or MetaCyc, so a group may be only a fragment of its pathway.

- ATP + Oxaloacetate → ADP + CO2 + Phosphoenolpyruvate in the cytosol_0. ATP oxaloacetate carboxy lyase transphosphorylatingphosphoenolpyruvate forming (EC 4.1.1.49), encoded by ACZ81_RS19265.
- ADP + Phosphoenolpyruvate + H+ → ATP + Pyruvate in the cytosol_0. ATP pyruvate 2 O phosphotransferase (EC 2.7.1.40), encoded by ACZ81_RS11765.
- Pyruvate + TPP + H+ → CO2 + 2-Hydroxyethyl-ThPP in the cytosol_0. pyruvate thiamin diphosphate acetaldehydetransferase decarboxylating (EC 1.2.4.1, 2.2.1.6, 4.1.1.1), encoded by ACZ81_RS02225 or ACZ81_RS14655 or ACZ81_RS02230 or ACZ81_RS18265.
- Lipoamide + 2-Hydroxyethyl-ThPP → TPP + S-Acetyldihydrolipoamide in the cytosol_0. 2-(alpha-Hydroxyethyl)thiamine diphosphate:lipoamide (EC 1.2.4.1), encoded by ACZ81_RS14655.
- CoA + S-Acetyldihydrolipoamide → Acetyl-CoA + Dihydrolipoamide in the cytosol_0. acetyl-CoA:enzyme N6-(dihydrolipoyl)lysine S-acetyltransferase (EC 2.3.1.12), encoded by ACZ81_RS14650.
- 2-Phospho-D-glycerate ⇌ H2O + Phosphoenolpyruvate in the cytosol_0. 2 phospho D glycerate hydro lyase phosphoenolpyruvate forming (EC 4.2.1.11), encoded by ACZ81_RS04575.
- NAD + Phosphate + Glyceraldehyde3-phosphate ⇌ NADH + H+ + 1,3-Bisphospho-D-glycerate in the cytosol_0. D-Glyceraldehyde-3-phosphate:NAD+ oxidoreductase(phosphorylating) (EC 1.2.1.12, 1.2.1.59), encoded by ACZ81_RS11725.
- ATP + 3-Phosphoglycerate ⇌ ADP + 1,3-Bisphospho-D-glycerate in the cytosol_0. ATP:3-phospho-D-glycerate 1-phosphotransferase (EC 2.7.2.3), encoded by ACZ81_RS03945.
- Glyceraldehyde3-phosphate ⇌ Glycerone-phosphate in the cytosol_0. D glyceraldehyde 3 phosphate aldose ketose isomerase (EC 5.3.1.1), encoded by ACZ81_RS09395.
- 2-Phospho-D-glycerate ⇌ 3-Phosphoglycerate in the cytosol_0. 2-Phospho-D-glycerate 2,3-phosphomutase (EC 5.4.2.1, 5.4.2.11, 5.4.2.12), encoded by ACZ81_RS01630.
- NAD + Ethanol ⇌ NADH + H+ + Acetaldehyde in the cytosol_0. Ethanol:NAD+ oxidoreductase (EC 1.1.1.1, 1.1.1.71), encoded by ACZ81_RS15075.
- H2O + NADP + Acetaldehyde ⇌ NADPH + Acetate + 2 H+ in the cytosol_0. Acetaldehyde:NADP+ oxidoreductase (EC 1.2.1.3, 1.2.1.4, 1.2.1.5), encoded by ACZ81_RS15990.
- ATP + CoA + Acetate → PPi + AMP + Acetyl-CoA + H+ in the cytosol_0. Acetate:CoA ligase (AMP-forming) (EC 6.2.1.1), encoded by ACZ81_RS16850.
- NADP + Ethanol ⇌ NADPH + H+ + Acetaldehyde in the cytosol_0. Ethanol:NADP+ oxidoreductase (EC 1.1.1.2, 1.1.1.71), encoded by ACZ81_RS07295.
- Pyrroloquinoline-quinone + Ethanol ⇌ Acetaldehyde + PQQH2 in the cytosol_0. ethanol cytochrome c oxidoreductase (EC 1.1.2.8), encoded by ACZ81_RS05725 or ACZ81_RS15895.
- Glucose-1-phosphate ⇌ D-glucose-6-phosphate in the cytosol_0. alpha-D-Glucose 1-phosphate 1,6-phosphomutase (EC 5.4.2.2, 5.4.2.5), encoded by ACZ81_RS07420.
- D-glucose-6-phosphate ⇌ beta-D-Glucose 6-phosphate in the cytosol_0. alpha-D-Glucose 6-phosphate ketol-isomerase (EC 5.1.3.15, 5.3.1.9), encoded by ACZ81_RS11730 or ACZ81_RS15045.
- beta-D-Glucose 6-phosphate ⇌ D-fructose-6-phosphate in the cytosol_0. beta-D-Glucose 6-phosphate ketol-isomerase (EC 5.3.1.9), encoded by ACZ81_RS15045.
- ATP + beta-D-Glucose ⇌ ADP + H+ + beta-D-Glucose 6-phosphate in the cytosol_0. ATP beta D glucose 6 phosphotransferase (EC 2.7.1.1, 2.7.1.2), encoded by ACZ81_RS11740.
- D-Glucose ⇌ beta-D-Glucose in the cytosol_0. D glucose 1 epimerase (EC 5.1.3.3), encoded by ACZ81_RS00965.
- NAD + Dihydrolipoamide-E ⇌ NADH + H+ + Enzyme N6-(lipoyl)lysine in the cytosol_0. enzyme N6-(dihydrolipoyl)lysine:NAD+ oxidoreductase (EC 1.8.1.4), encoded by ACZ81_RS14645.